Published model iAC560: genome-scale metabolic model of Leishmania major strain Friedlin

The model has 1112 reactions, 1101 metabolites and 560 genes. Metabolites by compartment: cytosol 533, mitochondria 260, glycosome 105, endoplasmic_Reticulum 78, extracellular_space 68, nucleus 44, acidocalcisome 8, flagellum 5.
The model file names no subsystems; reactions are grouped by the subsystem or pathway that their identifiers have in BiGG, VMH, KEGG or MetaCyc, so a group may be only a fragment of its pathway.

Subsystems (reactions, genes):
- Reactions with no subsystem: 307, 215
- Transport: 223, 37
- Transport, Mitochondrial: 38, 0
- Exchange/demand reaction: 34, 0
- Exchange and demand reactions: 30, 0
- Nucleotide Salvage Pathway: 27, 21
- Fatty acid biosynthesis: 25, 11
- Glycerophospholipid metabolism: 25, 20
- Transport, extracellular: 22, 6
- Transport, Nuclear: 21, 0
- Cofactor and Prosthetic Group Biosynthesis: 20, 16
- Glycolysis / Gluconeogenesis: 20, 33
- tRNA charging: 18, 23
- Arginine and proline metabolism: 16, 18
- Cholesterol metabolism: 15, 5
- Valine, leucine, and isoleucine metabolism: 14, 18
- Purine metabolism: 14, 17
- Transport, Endoplasmic Reticular: 13, 0
- Pentose phosphate pathway: 12, 7
- Methionine Metabolism: 10, 10
- Transport, Peroxisomal: 10, 0
- Sphingolipid metabolism: 9, 11
- Fatty Acid Degradation: 9, 10
- Pyrimidine metabolism: 8, 4
- Inositol phosphate metabolism: 8, 13
- Citric Acid Cycle: 7, 12
- Other: 7, 11
- Fatty acid elongation in mitochondria: 7, 4
- Purine and Pyrimidine Biosynthesis: 6, 5
- Alternate Carbon Metabolism: 6, 6
- Alanine and Aspartate Metabolism: 6, 6
- Folate Metabolism: 6, 6
- Fatty acid oxidation: 6, 4
- Pyrimidine synthesis: 6, 1
- Transport, Vacuolar: 5, 5
- Glutamate metabolism: 5, 5
- Oxidative Phosphorylation: 5, 34
- Steroid biosynthesis: 5, 5
- Pyruvate metabolism: 4, 7
- Cysteine Metabolism: 4, 2
- Fatty Acid Metabolism: 4, 0
- Transport, Glycosomal: 4, 0
- Glutathione metabolism: 4, 4
- Valine, leucine and isoleucine degradation: 3, 6
- Transport, Golgi Apparatus: 3, 0
- Fatty acid activation: 3, 8
- Fructose and mannose metabolism: 3, 5
- Galactose metabolism: 3, 3
- Threonine and Lysine Metabolism: 3, 3
- Tyrosine, Tryptophan, and Phenylalanine Metabolism: 3, 3
- Cell Envelope Biosynthesis: 3, 3
- Fatty acid synthesis: 2, 3
- Aminosugars metabolism: 2, 2
- Methionine and cysteine metabolism: 2, 2
- Transport, mitochondria: 2, 0
- Nucleotide interconversion: 2, 1
- Sterol Biosynthesis: 2, 2
- Tryptophan metabolism: 2, 4
- Porphyrin and chlorophyll metabolism: 2, 2
- ATP-driven transport: 2, 10
- Aminosugar metabolism: 1, 1
- Histidine metabolism: 1, 2
- Amino Acid Metabolism: 1, 1
- Biomass and maintenance functions: 1, 1
- Glycerolipid metabolism: 1, 1
- Glycine, serine and threonine metabolism: 1, 1
- One carbon pool by folate: 1, 2
- Secondary transporters: 1, 4
- Caprolactam degradation: 1, 2
- Urea cycle/amino group metabolism: 1, 0
- Carbohydrates and related molecules: 1, 1
- Lipids: 1, 1
- Streptomycin biosynthesis: 1, 1
- Vitamins and Cofactor Biosynthesis: 1, 1
- Energy Metabolism: 1, 5
- Nucleotides: 1, 2
- Nitrogen metabolism: 1, 1
- Glycine, serine, alanine, and threonine metabolism: 1, 1
- Glyoxylate Biosynthesis: 1, 0
- Phenylalanine metabolism: 1, 1
- Anaplerotic Reactions: 1, 1
- Translation: 1, 3
- Pentose and glucuronate interconversions: 1, 1
- Sterol Metabolism: 1, 1
- Polyprenyl Metabolism: 1, 1

Biomass reaction L.major Biomass Final: 0.0013 1 2 Diacylglycerol L major + 0.4281 L Alanine + 0.0628 AMP + 0.2557 L Arginine + 0.0932 L Asparagine + 0.1728 L Aspartate + 32.26 ATP + 0.0021 Cardiolipin L major + 0.1006 CMP + 0.0672 L Cysteine + 0.0099 dAMP + 0.0147 dCMP + 0.0147 dGMP + 0.0099 dTMP + 0.0565 Ergosterol + 0.1458 L Glutamine + 0.2134 L Glutamate + 0.2297 Glycine + 0.1023 GMP + 32.26 H2O + 0.096 L Histidine + 0.106 L Isoleucine + 0.3271 L Leucine + 0.1184 L Lysine + 0.0015 monoacylglycerol L major + 0.0034 Mannan + 0.0804 L Methionine + 0.062 Phosphatidylcholine L major + 0.0268 phosphatidylethanolamine + 0.1049 L Phenylalanine + 0.2059 L Proline + 0.0092 phosphatidyl 1D myo inositol L major + 0.0333 Putrescine + 0.3193 L Serine + 0.0067 Spermidine + 0.2134 L Threonine + 0.0256 Triglyceride L major + 0.0384 L Tryptophan + 0.0853 L Tyrosine + 0.0593 UMP + 0.255 L Valine + 0.0123 Zymosterol => 32.26 ADP + 32.26 H + 32.26 Phosphate